Tryptophan metabolism in an organism or community that the file does not name
Subsystem of BF_LR (itsamit/BovineGut), a genome-scale metabolic model of an organism or community that the file does not name. It holds 5 reactions and 3 genes.
The model file names no subsystems; reactions are grouped by the subsystem or pathway that their identifiers have in BiGG, VMH, KEGG or MetaCyc, so a group may be only a fragment of its pathway.

1. rxn03366 (rxn03366_c0bf), EC 1.2.1.-
   5-(2'-Formylethyl)-4,6-dihydroxypicolinate + H2O + NADP ⇌ 5-(2'-Carboxyethyl)-4,6-dihydroxypicolinate + NADPH + 2 H+  (c0bf)
   Genes: fig|6666666.1032887.peg.18

2. rxn03365 (rxn03365_c0bf), EC 1.2.1.-
   H2O + NAD + 5-(2'-Formylethyl)-4,6-dihydroxypicolinate ⇌ NADH + 2 H+ + 5-(2'-Carboxyethyl)-4,6-dihydroxypicolinate  (c0bf)
   Genes: fig|6666666.1032887.peg.18

3. rxn03366 (rxn03366_c0lr), EC 1.2.1.-
   5-(2'-Formylethyl)-4,6-dihydroxypicolinate + H2O + NADP ⇌ 5-(2'-Carboxyethyl)-4,6-dihydroxypicolinate + NADPH + 2 H+  (c0lr)
   Genes: fig|6666666.1104740.peg.1033

4. rxn03365 (rxn03365_c0lr), EC 1.2.1.-
   H2O + NAD + 5-(2'-Formylethyl)-4,6-dihydroxypicolinate ⇌ NADH + 2 H+ + 5-(2'-Carboxyethyl)-4,6-dihydroxypicolinate  (c0lr)
   Genes: fig|6666666.1104740.peg.1033

5. Indole-3-acetamide amidohydrolase (rxn02222_c0lr), EC 3.5.1.4
   Indole-3-acetamide + H2O → Indoleacetate + NH3  (c0lr)
   Genes: fig|6666666.1104740.peg.418

Genes: fig|6666666.1032887.peg.18, fig|6666666.1104740.peg.1033, fig|6666666.1104740.peg.418